B_fragilis_HM_714 (behzadk/ParaGEM): Valine, leucine, and isoleucine metabolism
Organism: an organism or community that the file does not name
15 reactions and 11 genes.
The model file names no subsystems; reactions are grouped by the subsystem or pathway that their identifiers have in BiGG, VMH, KEGG or MetaCyc, so a group may be only a fragment of its pathway.

- H+ + 2 Pyruvate -> (S)-2-Acetolactate + CO2 in the cytosol. Acetolactate synthase (EC 2.2.1.6), encoded by (EIY90662_1 and EIY95994_1) or (EIY95993_1 and EIY95994_1).
- (R)-2,3-Dihydroxy-3-methylbutanoate + NADP+ <-> (S)-2-Acetolactate + H+ + NADPH in the cytosol. Ketol-acid reductoisomerase (2,3-dihydroxy-3-methylbutanoate) (EC 1.1.1.86), no gene assigned.
- (R)-2,3-Dihydroxy-3-methylbutanoate -> 3-Methyl-2-oxobutanoate + H2O in the cytosol. Dihydroxy-acid dehydratase (2,3-dihydroxy-3-methylbutanoate) (EC 4.2.1.9), encoded by EIY95995_1.
- 3-Methyl-2-oxobutanoate + Acetyl-CoA + H2O -> 3-Carboxy-3-hydroxy-4-methylpentanoate + CoA + H+ in the cytosol. 2-isopropylmalate synthase (EC 2.3.3.13), encoded by EIY97994_1 or EIY97998_1.
- 2-Isopropylmaleate + H2O <-> 3-Carboxy-3-hydroxy-4-methylpentanoate in the cytosol. 2-isopropylmalate hydratase (EC 4.2.1.33), encoded by EIY97995_1 or (EIY97995_1 and EIY97997_1).
- 2-Oxoglutarate + L-Valine <-> 3-Methyl-2-oxobutanoate + L-Glutamate in the cytosol. Valine transaminase (EC 2.6.1.6), encoded by EIY89275_1.
- 2-Oxoglutarate + L-Isoleucine <-> (S)-3-Methyl-2-oxopentanoate + L-Glutamate in the cytosol. Isoleucine transaminase (EC 2.6.1.42), encoded by EIY89275_1.
- 2-Oxoglutarate + L-Leucine <-> 4-Methyl-2-oxopentanoate + L-Glutamate in the cytosol. Leucine transaminase (EC 2.6.1.67), encoded by EIY89275_1.
- 3-Carboxy-2-hydroxy-4-methylpentanoate + NAD+ -> 3-Carboxy-4-methyl-2-oxopentanoate + H+ + NADH in the cytosol. 3-isopropylmalate dehydrogenase (EC 1.1.1.85), encoded by EIY97999_1.
- 3-Carboxy-4-methyl-2-oxopentanoate + H+ -> 4-Methyl-2-oxopentanoate + CO2 in the cytosol. 2-Oxo-4-methyl-3-carboxypentanoate decarboxylation (EC 1.1.1.85), encoded by EIY97999_1 (can also be spontaneous).
- 3-Carboxy-2-hydroxy-4-methylpentanoate <-> 2-Isopropylmaleate + H2O in the cytosol. 3-isopropylmalate dehydratase (EC 4.2.1.33), encoded by EIY97995_1 or (EIY97995_1 and EIY97997_1).
- L-Threonine -> 2-Oxobutanoate + Ammonium in the cytosol. L-threonine deaminase (EC 4.3.1.19), encoded by EIZ01001_1.
- 2-Oxobutanoate + H+ + Pyruvate -> (S)-2-Aceto-2-hydroxybutanoate + CO2 in the cytosol. 2-aceto-2-hydroxybutanoate synthase (EC 2.2.1.6), encoded by (EIY90662_1 and EIY95994_1) or (EIY95993_1 and EIY95994_1).
- (S)-2-Aceto-2-hydroxybutanoate + H+ + NADPH <-> (R)-2,3-Dihydroxy-3-methylpentanoate + NADP+ in the cytosol. Ketol-acid reductoisomerase (2-Acetolactate) (EC 1.1.1.86), no gene assigned.
- (R)-2,3-Dihydroxy-3-methylpentanoate -> (S)-3-Methyl-2-oxopentanoate + H2O in the cytosol. Dihydroxy-acid dehydratase (2,3-dihydroxy-3-methylpentanoate) (EC 4.2.1.9), encoded by EIY95995_1.

Genes: EIY90662_1, EIY95994_1, EIY95993_1, EIY95995_1, EIY89275_1, EIY97999_1, EIY97995_1, EIY97997_1, EIY97994_1, EIY97998_1, EIZ01001_1